Pseudomonas putida KT2440 merged with RP_model_1_4 (brsynth/rptools): seed:Arginine and Ornithine Degradation/Glutamate to Oxoglutarate
Organism: Pseudomonas putida KT2440
14 reactions and 18 genes.

1. R59690FF8, EC 3.5.3.6
   H2O + L-arginine -> NH4(+) + L-citrulline  (cytoplasm)
   Genes: ARCA_PSEPK
   Rhea 19597, 19598; KEGG R00552; MetaNetX MNXR95941

2. R1D273CBA, EC 2.7.2.2
   CO2 + NH4(+) + ATP <-> 2 H(+) + carbamoyl phosphate + ADP  (cytoplasm)
   Genes: Q88P54_PSEPK
   Rhea 10152, 10153; KEGG R00150; MetaNetX MNXR96482

3. R70ADAFAA, EC 2.1.3.3
   carbamoyl phosphate + L-ornithine <-> H(+) + L-citrulline + phosphate  (cytoplasm)
   Genes: OTCC_PSEPK or OTC_PSEPK
   Rhea 19513, 19514; KEGG R01398; MetaNetX MNXR102137

4. RA9996BE5, EC 1.4.1.13, 1.4.1.3, 1.4.1.4
   H(+) + NH4(+) + 2-oxoglutarate + NADPH <-> H2O + NADP(+) + L-glutamate  (cytoplasm)
   Genes: Q88Q23_PSEPK
   Rhea 11612, 11613; KEGG R00248; MetaNetX MNXR100086

5. R65B6F499, EC 1.2.1.88, 1.5.1.12
   1-pyrroline-5-carboxylate + 2 H2O + NAD(+) -> H(+) + NADH + L-glutamate  (cytoplasm)
   Genes: Q88D80_PSEPK
   Rhea 16417, 16418; KEGG R00707; MetaNetX MNXR102301

6. R99B31807, EC 4.1.1.19
   H(+) + L-arginine -> CO2 + agmatine  (cytoplasm)
   Genes: SPEA_PSEPK
   Rhea 17641, 17642; KEGG R00566; MetaNetX MNXR95940

7. R4938DB0B, EC 3.5.3.11
   H2O + agmatine -> urea + putrescine  (cytoplasm)
   Genes: Q88KU3_PSEPK
   Rhea 13929, 13930; KEGG R01157; MetaNetX MNXR95554

8. RA760988D, EC 4.1.1.17
   H(+) + L-ornithine -> putrescine + CO2  (cytoplasm)
   Genes: Q88PI6_PSEPK
   Rhea 22964, 22965; KEGG R00670; MetaNetX MNXR102209

9. RDA15934D, EC 4.3.1.12
   L-ornithine -> L-proline + NH4(+)  (cytoplasm)
   Genes: Q88EM3_PSEPK or Q88H32_PSEPK or Q88I12_PSEPK
   Rhea 24368, 24369; KEGG R00671; MetaNetX MNXR102218

10. RDD32633E, EC 2.3.1.109
   L-arginine + succinyl-CoA -> H(+) + CoA + N(2)-(3-carboxylatopropionyl)-L-arginine(1-)  (cytoplasm)
   Genes: Q88EI2_PSEPK and Q88EI3_PSEPK
   Rhea 15185, 15186; KEGG R00832; MetaNetX MNXR96115

11. R1D836B93, EC 3.5.3.23
   2 H(+) + N(2)-(3-carboxylatopropionyl)-L-arginine(1-) + 2 H2O -> N(2)-succinyl-L-ornithinate(1-) + CO2 + 2 NH4(+)  (cytoplasm)
   Genes: ASTB_PSEPK
   Rhea 19533, 19534; KEGG R04189; MetaNetX MNXR104239

12. RB84E9B93, EC 2.6.1.81
   N(2)-succinyl-L-ornithinate(1-) + 2-oxoglutarate -> N-succinyl-L-glutamic 5-semialdehyde(2-) + L-glutamate  (cytoplasm)
   Genes: ARGD_PSEPK
   Rhea 16953, 16954; KEGG R04217; MetaNetX MNXR104477

13. REA71AEC6, EC 1.2.1.71
   N-succinyl-L-glutamic 5-semialdehyde(2-) + H2O + NAD(+) -> 2 H(+) + NADH + N-(3-carboxylatopropanoyl)-L-glutamate(3-)  (cytoplasm)
   Genes: ASTD_PSEPK
   Rhea 10812, 10813; KEGG R05049; MetaNetX MNXR104368

14. R6DF305B9, EC 3.5.1.96
   N-(3-carboxylatopropanoyl)-L-glutamate(3-) + H2O -> succinate + L-glutamate  (cytoplasm)
   Genes: ASTE_PSEPK
   Rhea 15169, 15170; KEGG R00411; MetaNetX MNXR104362